xyloglucan degradation II (exoglucanase) in an organism or community that the file does not name
Subsystem of Mada85 (Talon-Jost/SynCom), a genome-scale metabolic model of an organism or community that the file does not name. It holds 16 reactions and 1 gene.

- H2O + Lactose-6-phosphate => Phosphate + LACT in the cytosol. glycosyl hydrolase family 35 protein (EC 3.2.1.23), encoded by gnl_DSMZ_unitig_0_quiver_consensus_1504673_1503336.
- H2O + LACT => D-Glucose + Galactose in the cytosol. Lactose galactohydrolase (EC 3.2.1.23), encoded by gnl_DSMZ_unitig_0_quiver_consensus_1504673_1503336. KEGG R01100, R06114; MetaNetX MNXR101000.
- H2O + LACT => Galactose + ALPHA-D-GLUCOSE in the cytosol. Lactose galactohydrolase (EC 3.2.1.23), encoded by gnl_DSMZ_unitig_0_quiver_consensus_1504673_1503336.
- H2O + LACT => beta D-Galactose + ALPHA-D-GLUCOSE in the cytosol. Lactose galactohydrolase (EC 3.2.1.23), encoded by gnl_DSMZ_unitig_0_quiver_consensus_1504673_1503336.
- H2O + LACT => beta-D-Glucose + beta D-Galactose in the cytosol. Lactase (EC 3.2.1.23), encoded by gnl_DSMZ_unitig_0_quiver_consensus_1504673_1503336.
- H2O + LacCer => Glucocerebroside + beta D-Galactose in the cytosol. beta-D-Galactosyl-1,4-beta-D-glucosylceramide galactohydrolase (EC 3.2.1.23), encoded by gnl_DSMZ_unitig_0_quiver_consensus_1504673_1503336.
- H2O + 3-Ketolactose => beta-D-Glucose + 3-Keto-beta-D-galactose in the cytosol. 3-Ketolactose galactohydrolase (EC 3.2.1.23), encoded by gnl_DSMZ_unitig_0_quiver_consensus_1504673_1503336. KEGG R04783, R06144; MetaNetX MNXR109113.
- H2O + GA1 => Galactose + GA2 in the cytosol. Gal-beta1->3GalNAc-beta1->4Gal-beta1->4Glc-beta1->1'Cer galactohydrolase (EC 3.2.1.23), encoded by gnl_DSMZ_unitig_0_quiver_consensus_1504673_1503336. KEGG R05112, R05994; MetaNetX MNXR109324.
- H2O + GM1 <=> Galactose + GM2 in the cytosol. glycosyl hydrolase family 35 protein (EC 3.2.1.23), encoded by gnl_DSMZ_unitig_0_quiver_consensus_1504673_1503336.
- H2O + LacCer => Galactose + Glucocerebroside in the cytosol. beta-D-Galactosyl-1,4-beta-D-glucosylceramide galactohydrolase (EC 3.2.1.23), encoded by gnl_DSMZ_unitig_0_quiver_consensus_1504673_1503336. KEGG R03355, R06099; MetaNetX MNXR108115.
- H2O + GM1 => Galactose + GM2 in the cytosol. D-Galactosyl-N-acetyl-D-galactosaminyl-(N-acetylneuraminyl)-D- galactosyl-D-glucosylceramide galactohydrolase (EC 3.2.1.23), encoded by gnl_DSMZ_unitig_0_quiver_consensus_1504673_1503336. KEGG R04633, R06010; MetaNetX MNXR109012.
- H2O + LacCer => Glucocerebroside + alpha-D-Galactose in the cytosol. R06099 (EC 3.2.1.23), encoded by gnl_DSMZ_unitig_0_quiver_consensus_1504673_1503336.
- H2O + GM1 => beta D-Galactose + GM2 in the cytosol. D-Galactosyl-N-acetyl-D-galactosaminyl-(N-acetylneuraminyl)-D- galactosyl-D-glucosylceramide galactohydrolase (EC 3.2.1.23), encoded by gnl_DSMZ_unitig_0_quiver_consensus_1504673_1503336.
- H2O + GM1 => GM2 + alpha-D-Galactose in the cytosol. D-Galactosyl-N-acetyl-D-galactosaminyl-(N-acetylneuraminyl)-D- galactosyl-D-glucosylceramide galactohydrolase (EC 3.2.1.23), encoded by gnl_DSMZ_unitig_0_quiver_consensus_1504673_1503336.
- H2O + GA1 => beta D-Galactose + GA2 in the cytosol. Gal-beta1->3GalNAc-beta1->4Gal-beta1->4Glc-beta1->1'Cer galactohydrolase (EC 3.2.1.23), encoded by gnl_DSMZ_unitig_0_quiver_consensus_1504673_1503336.
- H2O + GA1 => GA2 + alpha-D-Galactose in the cytosol. Gal-beta1->3GalNAc-beta1->4Gal-beta1->4Glc-beta1->1'Cer galactohydrolase (EC 3.2.1.23), encoded by gnl_DSMZ_unitig_0_quiver_consensus_1504673_1503336.